Inositol phosphate metabolism - Clostridium sp. SY8519
KEGG pathway cls00562
Organism: Clostridium sp. SY8519 (Prokaryotes > Bacteria > Clostridia > Clostridium)
Genes are placed on KEGG's reference pathway by orthology. The organism may not use every step.
Class: Metabolism > Carbohydrate metabolism

Reactions
2,4,6/3,5-Pentahydroxycyclohexanone <=> 3D-3,5/4-Trihydroxycyclohexane-1,2-dione. 2,4,6/3,5-Pentahydroxycyclohexanone <=> 3D-3,5/4-Trihydroxycyclohexane-1,2-dione + H2O (R02782, EC 4.2.1.44). Catalysed by inosose dehydratase: IolE (CXIVA_15980).
Glycerone phosphate => D-Glyceraldehyde 3-phosphate. D-Glyceraldehyde 3-phosphate <=> Glycerone phosphate (R01015, EC 5.3.1.1). Catalysed by triosephosphate isomerase (TIM): CXIVA_24940.
scyllo-Inositol <=> 2,4,6/3,5-Pentahydroxycyclohexanone. scyllo-Inositol + NADP+ <=> 2,4,6/3,5-Pentahydroxycyclohexanone + NADPH + H+ (R09954, EC 1.1.1.-). Catalysed by scyllo-inositol 2-dehydrogenase (NADP+): MviM (CXIVA_19060).

Compounds on the reference map, across all species
Acetyl-CoA; D-Glucose 6-phosphate; Glycerone phosphate; D-Glyceraldehyde 3-phosphate; myo-Inositol; D-Glucuronate; 3-Oxopropanoate; D-Tagaturonate; 1,2-Diacyl-sn-glycerol; 2,4,6/3,5-Pentahydroxycyclohexanone; Inositol 1-phosphate; 1-Phosphatidyl-D-myo-inositol; Phytic acid; 1D-myo-Inositol 1,4-bisphosphate; 1D-myo-Inositol 1,3,4-trisphosphate; D-myo-Inositol 1,4,5-trisphosphate; 1D-myo-Inositol 1,3,4,5-tetrakisphosphate; 1-Phosphatidyl-1D-myo-inositol 4-phosphate; 1D-myo-Inositol 1,3,4,5,6-pentakisphosphate; myo-Inositol 4-phosphate; D-Bornesitol; L-Bornesitol; 1D-myo-Inositol 3-phosphate; D-myo-Inositol 1,3-bisphosphate; D-myo-Inositol 3,4-bisphosphate; 3D-3,5/4-Trihydroxycyclohexane-1,2-dione; 1D-myo-Inositol 1,3,4,6-tetrakisphosphate; 1D-myo-Inositol 3,4,5,6-tetrakisphosphate; 1-Phosphatidyl-1D-myo-inositol 3-phosphate; D-myo-Inositol 1,2,4,5,6-pentakisphosphate; Inositol 1,2,3,5,6-pentakisphosphate; 1-Phosphatidyl-D-myo-inositol 4,5-bisphosphate; Phosphatidylinositol-3,4,5-trisphosphate; scyllo-Inositol; 2-Deoxy-5-keto-D-gluconic acid; 2-Deoxy-5-keto-D-gluconic acid 6-phosphate; 1-Phosphatidyl-1D-myo-inositol 3,4-bisphosphate; 1D-myo-Inositol 1,4,5,6-tetrakisphosphate; 1-Phosphatidyl-1D-myo-inositol 3,5-bisphosphate; 1-Phosphatidyl-1D-myo-inositol 5-phosphate; 5-Deoxy-D-glucuronate; CDP-1L-myo-inositol; Bis(1L-myo-inositol)-3,1'-phosphate 1-phosphate; 1D-chiro-Inositol; 1-Keto-D-chiro-inositol; 3-Dehydro-scyllo-inosose; 5-Dehydro-L-gluconate

Related pathways
Glycolysis / Gluconeogenesis; Citrate cycle (TCA cycle); Pentose and glucuronate interconversions; Glycerophospholipid metabolism
